Transport, lysosomal in Homo sapiens (part 2 of 2)
Subsystem of Context-specific HBEC model from Recon3D via FASTCORE (MSBIDynamics/HMPV-Host-VBOF), a genome-scale metabolic model of Homo sapiens. It holds 159 reactions and 29 genes.

13. Chondroitin Sulfate A Transport, Extracellular to Lysosome
   Chondroitin Sulfate A (GalNac4S-Glca) Proteoglycan [extracellular] → Chondroitin Sulfate A (GalNac4S-Glca) Proteoglycan [lysosome]

14. Chondroitin Sulfate B Transport, Extracellular to Lysosome
   Chondroitin Sulfate B / Dermatan Sulfate (Idoa2S-GalNac4S) Proteoglycan [extracellular] → Chondroitin Sulfate B / Dermatan Sulfate (Idoa2S-GalNac4S) Proteoglycan [lysosome]

15. Chondroitin Sulfate C Transport, Extracellular to Lysosome
   Chondroitin Sulfate C (GalNac6S-Glca) Proteoglycan [extracellular] → Chondroitin Sulfate C (GalNac6S-Glca) Proteoglycan [lysosome]

16. Chondroitin Sulfate D Transport, Extracellular to Lysosome
   Chondroitin Sulfate D (GlcNac6S-Glca2S) Proteoglycan [extracellular] → Chondroitin Sulfate D (GlcNac6S-Glca2S) Proteoglycan [lysosome]

17. Chondroitin Sulfate E Transport, Extracellular to Lysosome
   Chondroitin Sulfate E (GalNac4,6Dis-Glca) Proteoglycan [extracellular] → Chondroitin Sulfate E (GalNac4,6Dis-Glca) Proteoglycan [lysosome]

18. Cytidine Faciliated Transport from Lysosome
   Cytidine [lysosome] ⇌ Cytidine [cytoplasm]
   Genes: SLC29A3
   Evidence: PMID 12838422, 15701636, 2925670

19. Dihydrofolate Reversible Lysosomal Transport
   7,8-Dihydrofolate [cytoplasm] ⇌ 7,8-Dihydrofolate [lysosome]
   Evidence: PMID 11375437

20. Digalside Hs Intracellular Transport
   Digalactosylceramide [cytoplasm] ⇌ Digalactosylceramide [lysosome]
   Note: unknown mechanism for transport - however must get to other intracellular compartments (e.g. lysosome for degradation) NJ

21. Transport of Dephospho Coenzyme A   via Diffusion, Lysosomal
   Dephospho Coenzyme A [lysosome] ⇌ Dephospho Coenzyme A [cytoplasm]
   Evidence: PMID 6313022

22. L-Fucose Efflux from Lysosome
   L-Fucose [lysosome] → L-Fucose [cytoplasm]
   Evidence: PMID 1751541, 8993166

23. Transport of Galactosyl Glucosyl Ceramide
   Galactosyl Glucosyl Ceramide [cytoplasm] ⇌ Galactosyl Glucosyl Ceramide [lysosome]
   Note: unknown mechanism for transport - however must get to other intracellular compartments (e.g. lysosome for degradation) NJ

24. Galactose Efflux from Lysosome
   D-Galactose [lysosome] → D-Galactose [cytoplasm]
   Evidence: PMID 1751541, 8993166

25. Glucose Efflux from Lysosome
   D-Glucose [lysosome] → D-Glucose [cytoplasm]
   Evidence: PMID 1751541, 8993166

26. Transport of Glucuronate  into Lysososme
   H+ [cytoplasm] + D-Glucuronate [cytoplasm] ⇌ H+ [lysosome] + D-Glucuronate [lysosome]
   Genes: SLC17A5
   Evidence: PMID 10581036, 2768261

27. Glutamate Transport, Lysosomal
   L-Glutamate [lysosome] → L-Glutamate [cytoplasm]

28. Transport of Glycine   via Proton Symport, Reversible, Lysosomal
   H+ [lysosome] + Glycine [lysosome] ⇌ H+ [cytoplasm] + Glycine [cytoplasm]
   Genes: SLC36A1
   Evidence: PMID 11390972, 11959859

29. Guanosine Faciliated Transport from Lysosome
   Guanosine [lysosome] ⇌ Guanosine [cytoplasm]
   Genes: SLC29A3
   Evidence: PMID 12838422, 15701636, 2925670

30. H2O Transport, Lysosomal
   H2O [cytoplasm] ⇌ H2O [lysosome]

31. Hyaluronan Transport, Extracellular to Lysosome
   Hyaluronan [extracellular] → Hyaluronan [lysosome]

32. Heparan Sulfate Transport, Extracellular to Lysosome
   Heparan Sulfate Proteoglycan [extracellular] → Heparan Sulfate Proteoglycan [lysosome]

33. Transport of Iduronate, Lysososmal
   H+ [cytoplasm] + L-Iduronate [cytoplasm] ⇌ H+ [lysosome] + L-Iduronate [lysosome]
   Genes: SLC17A5
   Evidence: PMID 10581036, 2768261, 9852127

34. Keratan Sulfate Ii (Core 2) Transport, Extracellular to Lysosome
   Keratan Sulfate Ii (Core 2-Linked) [extracellular] → Keratan Sulfate Ii (Core 2-Linked) [lysosome]

35. Keratan Sulfate Ii (Core 4) Transport, Extracellular to Lysosome
   Keratan Sulfate Ii (Core 4-Linked) [extracellular] → Keratan Sulfate Ii (Core 4-Linked) [lysosome]

36. Keratan Sulfate I Transport, Extracellular to Lysosome
   Keratan Sulfate I [extracellular] → Keratan Sulfate I [lysosome]

37. Mannose Efflux from Lysosome
   D-Mannose [lysosome] → D-Mannose [cytoplasm]
   Evidence: PMID 1751541, 8993166

38. N2M2Nmasn Transport, Extracellular to Lysosome
   N-Acetyl-Beta-D-Glucosaminyl-1,2-Alpha-D-Mannosyl-1,3-(N-Acetyl-Beta-D-Glucosaminyl-1,2-Alpha-D-Mannosyl-1,6)-(N-Acetyl-Beta-D-Glucosaminyl-1,4)-Beta-D-Mannosyl-1,4-N-Acetyl-Beta-D-Glucosaminyl-R [extracellular] → N-Acetyl-Beta-D-Glucosaminyl-1,2-Alpha-D-Mannosyl-1,3-(N-Acetyl-Beta-D-Glucosaminyl-1,2-Alpha-D-Mannosyl-1,6)-(N-Acetyl-Beta-D-Glucosaminyl-1,4)-Beta-D-Mannosyl-1,4-N-Acetyl-Beta-D-Glucosaminyl-R [lysosome]

39. Transport of L-Proline   via Proton Symport, Reversible, Lysosomal
   H+ [lysosome] + L-Proline [lysosome] ⇌ H+ [cytoplasm] + L-Proline [cytoplasm]
   Genes: SLC36A1
   Evidence: PMID 11390972, 11959859

40. Fatty Acid Intracellular Transport
   R Total [cytoplasm] ⇌ R Total [lysosome]
   Note: unknown mechanism for transport - carnitine transporters not found, unknown mechanism intracellularly, however there must be a mechanism for FA transport NJ

41. Transport of Pa6, Lysosomal
   Pa6 [extracellular] → Pa6 [lysosome]

42. Transport of De-Fuc Form of Pa6, Lysosomal
   De-Fuc Form Of Pa6 [extracellular] → De-Fuc Form Of Pa6 [lysosome]

43. Sulfate Transport, Lysosomal
   Sulfate [lysosome] ⇌ Sulfate [cytoplasm]
   Evidence: PMID 10535998, 15607730

44. Sphingosine Intracellular Transport
   Sphingosine [cytoplasm] ⇌ Sphingosine [lysosome]
   Note: unknown mechanism, however sphingosine manages to get in different compartments of cells. NOT presumed to be flip-flop. NJ

45. Sphingomyelin Intracellular Transport
   Sphingomyelin [cytoplasm] ⇌ Sphingomyelin [lysosome]
   Evidence: PMID 15907394
   Note: unknown mechanism for transport - however must get to other intracellular compartments (e.g. lysosome for degradation) NJ

46. HMR 5249
   Sphingomyelin [lysosome] → Sphingomyelin [endoplasmic_reticulum]

47. Thymidine Faciliated Transport from Lysosome
   Thymidine [lysosome] ⇌ Thymidine [cytoplasm]
   Genes: SLC29A3
   Evidence: PMID 12838422, 15701636, 2925670

48. UDPacgal Intracellular Transport
   Uridine-5'-Diphosphate-N-Acetyl-D-Galactosamine [cytoplasm] ⇌ Uridine-5'-Diphosphate-N-Acetyl-D-Galactosamine [lysosome]
   Note: unknown mechanism for transport - there are UDPACGAL-translocators for ER and Golgi, however no info on lysosomal - poor support for this NJ

49. UDP Intracellular Transport
   Uridine Diphosphate [cytoplasm] ⇌ Uridine Diphosphate [lysosome]
   Note: unknown mechanism for transport - not known if it is energy dependent or not, recycling and IC transport is important to get it to other areas of the cell (e.g. plasma membrane) - translocators have been found for ER and Golgi - none found for lysosome yet so non-mechanistic transporter added - in future this will need to be revised _when_ a translocator is found NJ

50. Uridine Faciliated Transport from Lysosome
   Uridine [lysosome] ⇌ Uridine [cytoplasm]
   Genes: SLC29A3
   Evidence: PMID 12838422, 15701636, 2925670

51. Xylose Efflux from Lysosome
   Aldehydo-D-Xylose [lysosome] → Aldehydo-D-Xylose [cytoplasm]
   Evidence: PMID 1751541, 8993166

52. Vesicular Transport
   L-Isoleucine [lysosome] → L-Isoleucine [cytoplasm]
   Evidence: PMID 11004451, 11078698, 11311135, 11742806, 16785209, 911815

53. Vesicular Transport
   L-Threonine [lysosome] → L-Threonine [cytoplasm]
   Evidence: PMID 911815

54. Transport Reaction
   Arachidonate [lysosome] ⇌ Arachidonate [cytoplasm]
   Evidence: PMID 11023036, 12739169, 12856180, 12883891, 1554704, 18021224, 4553030, 793184, 8725559, 8781017

55. Transport Reaction
   Hexadecanoate (N-C16:0) [lysosome] ⇌ Hexadecanoate (N-C16:0) [cytoplasm]
   Evidence: PMID 11023036, 12739169, 12856180, 12883891, 1554704, 18021224, 4553030, 793184, 8725559, 8781017

56. Solute Carrier Family 27 (Fatty Acid Transporter), Member 5 Tcdb:4.C.1.1.5 Tcdb:4.C.1.1.8
   Stearidonic Acid C18:4, N-3 [lysosome] ⇌ Stearidonic Acid C18:4, N-3 [cytoplasm]
   Genes: SLC27A5
   Evidence: PMID 11023036, 12739169, 12856180, 12883891, 1554704, 18021224, 4553030, 793184, 8725559, 8781017

57. Vesicular Transport
   Linoleate [lysosome] ⇌ Linoleate [cytoplasm]
   Evidence: PMID 11023036, 12739169, 12856180, 12883891, 1554704, 18021224, 4553030, 793184, 8725559, 8781017

58. Major Facilitator (Mfs) Tcdb:2.A.18.6.7
   L-Arginine [lysosome] → L-Arginine [cytoplasm]
   Genes: SLC38A4
   Evidence: PMID 10049700, 10072483, 10391915, 10574970, 11004451, 11311135, 11389679, 11557028, 11564694, 11742812, 11827462, 12117417, 12824232, 12883891, 14574404, 14770310, 15465786, 16082501, 16288981, 17466261, 1904693, 4424190, 6432599, 7690540, 7718542, 9751058, 9759917, 9868191

59. Vesicular Transport
   L-Asparagine [lysosome] → L-Asparagine [cytoplasm]
   Evidence: PMID 11452978

60. Vesicular Transport
   L-Aspartate [lysosome] → L-Aspartate [cytoplasm]
   Evidence: PMID 11452978

61. Vesicular Transport
   L-Cysteine [lysosome] → L-Cysteine [cytoplasm]
   Evidence: PMID 911815

62. Postulated Transport Reaction
   L-Glutamine [lysosome] → L-Glutamine [cytoplasm]
   Evidence: PMID 11311135, 11742806, 15280038, 16785209, 9829974

63. Vesicular Transport
   L-Leucine [lysosome] → L-Leucine [cytoplasm]
   Evidence: PMID 12930836, 16288981, 911815

64. Transport Reaction
   L-Lysine [lysosome] → L-Lysine [cytoplasm]
   Evidence: PMID 10049700, 10072483, 10391915, 10574970, 11004451, 11311135, 11389679, 11557028, 11564694, 11742812, 11827462, 12117417, 12824232, 12883891, 14574404, 14770310, 15465786, 16082501, 16288981, 17466261, 1904693, 4424190, 6432599, 7690540, 7718542, 9751058, 9759917, 9868191

65. Transport Reaction
   L-Methionine [lysosome] → L-Methionine [cytoplasm]
   Evidence: PMID 10049700, 10574970, 11389679, 11557028, 11564694, 12824232, 12930836, 14574404, 16288981, 911815

66. Vesicular Transport
   L-Phenylalanine [lysosome] → L-Phenylalanine [cytoplasm]
   Evidence: PMID 10049700, 10574970, 11389679, 11557028, 11564694, 12824232, 14574404

67. Postulated Transport Reaction
   L-Serine [lysosome] → L-Serine [cytoplasm]
   Evidence: PMID 11004451, 911815

68. Vesicular Transport
   L-Tryptophan [lysosome] → L-Tryptophan [cytoplasm]
   Evidence: PMID 11004451, 911815

69. Vesicular Transport
   L-Tyrosine [lysosome] → L-Tyrosine [cytoplasm]
   Evidence: PMID 10049700, 10574970, 11389679, 11557028, 11564694, 12824232, 12930836, 14574404, 16288981, 911815

70. Vesicular Transport
   L-Valine [lysosome] → L-Valine [cytoplasm]
   Evidence: PMID 10369263, 11969204, 12837764, 14506130, 7946524

71. Facilitated Diffusion
   Orthophosphate [lysosome] → Orthophosphate [cytoplasm]
   Evidence: PMID 8691743

72. Vesicular Transport
   Gamma-Linolenate [lysosome] → Gamma-Linolenate [endoplasmic_reticulum]
   Evidence: PMID 11023036, 12739169, 12856180, 12883891, 1554704, 18021224, 4553030, 793184, 8725559, 8781017

73. Vesicular Transport
   Octadecenoate (N-C18:1) [lysosome] ⇌ Octadecenoate (N-C18:1) [cytoplasm]
   Evidence: PMID 11023036, 12739169, 12856180, 12883891, 1554704, 18021224, 4553030, 793184, 8725559, 8781017

74. Vesicular Transport
   Alpha-Linolenate [lysosome] → Alpha-Linolenate [endoplasmic_reticulum]
   Evidence: PMID 11023036, 12739169, 12856180, 12883891, 1554704, 18021224, 4553030, 793184, 8725559, 8781017

75. Vesicular Transport
   Dihomo-Gamma-Linolenate [lysosome] → Dihomo-Gamma-Linolenate [endoplasmic_reticulum]
   Evidence: PMID 11023036, 12739169, 12856180, 12883891, 1554704, 18021224, 4553030, 793184, 8725559, 8781017

76. Transport of L-Histidine by Hpt3 Or Hpt4 Peptide Transporters
   H+ [lysosome] + L-Histidine [lysosome] → H+ [cytoplasm] + L-Histidine [cytoplasm]
   Genes: SLC15A3 or SLC15A4
   Evidence: PMID 16289537, 12905028, 17681807

77. Intracellular Transport of 1-Gamma-Linolenoyl-Cholesterol, Cholesterol-Ester (18:3, Delta 6, 9, 12)
   1-Gamma-Linolenoyl-Cholesterol, Cholesterol-Ester (18:3, Delta 6, 9, 12) [cytoplasm] ⇌ 1-Gamma-Linolenoyl-Cholesterol, Cholesterol-Ester (18:3, Delta 6, 9, 12) [lysosome]
   Note: No evidence found for such reaction, added for resolving deadend

78. Intracellular Transport of 1-Linoleoyl-Cholesterol, Cholesterol-Ester (18:2, Delta 9, 12)
   1-Linoleoyl-Cholesterol, Cholesterol-Ester (18:2, Delta 9, 12) [cytoplasm] ⇌ 1-Linoleoyl-Cholesterol, Cholesterol-Ester (18:2, Delta 9, 12) [lysosome]
   Note: No evidence found for such reaction, added for resolving deadend

79. Intracellular Transport of 1-Vaccenoyl-Cholesterol, Cholesterol-Ester (18:1, Delta 11)
   1-Vaccenoyl-Cholesterol, Cholesterol-Ester (18:1, Delta 11) [cytoplasm] ⇌ 1-Vaccenoyl-Cholesterol, Cholesterol-Ester (18:1, Delta 11) [lysosome]
   Note: No evidence found for such reaction, added for resolving deadend

80. Intracellular Transport of Vaccenic Acid
   Vaccenic Acid [lysosome] ⇌ Vaccenic Acid [cytoplasm]
   Note: No evidence found for such reaction, added for resolving deadend

81. Intracellular Transport of 1-Timnodnoyl-Cholesterol, Cholesterol-Ester (20:5, Delta 5, 8, 11, 14, 17)
   1-Timnodnoyl-Cholesterol, Cholesterol-Ester (20:5, Delta 5,8,11,14,17) [cytoplasm] ⇌ 1-Timnodnoyl-Cholesterol, Cholesterol-Ester (20:5, Delta 5,8,11,14,17) [lysosome]
   Note: No evidence found for such reaction, added for resolving deadend

82. Intracellular Transport of Timnodonic Acid
   Timnodonic Acid C20:5, N-3 [lysosome] ⇌ Timnodonic Acid C20:5, N-3 [cytoplasm]
   Note: No evidence found for such reaction, added for resolving deadend

83. Intracellular Transport of Cholesteryl Arachidonate, Cholesterol-Ester (20:4, Delta 5, 8, 11, 14)
   Cholesteryl Arachidonate, Cholesterol-Ester (20:4, Delta 5,8,11,14) [cytoplasm] ⇌ Cholesteryl Arachidonate, Cholesterol-Ester (20:4, Delta 5,8,11,14) [lysosome]
   Note: No evidence found for such reaction, added for resolving deadend

84. Intracellular Transport of Cholesteryl Docosahexanoate, Cholesterol-Ester (22:6, Delta 4, 7, 10, 13, 16, 19)
   Cholesteryl Docosahexanoate, Cholesterol-Ester (22:6, Delta 4,7,10,13,16,19) [cytoplasm] ⇌ Cholesteryl Docosahexanoate, Cholesterol-Ester (22:6, Delta 4,7,10,13,16,19) [lysosome]
   Note: No evidence found for such reaction, added for resolving deadend

85. Intracellular Transport of Cervonic Acid, C22:6 N-3
   Cervonic Acid, C22:6 N-3 [lysosome] ⇌ Cervonic Acid, C22:6 N-3 [cytoplasm]
   Note: No evidence found for such reaction, added for resolving deadend

86. Nitrite Dioxide Transport, Assumed Diffusion
   H+ [extracellular] + Nitrite [extracellular] ⇌ H+ [cytoplasm] + Nitrite [cytoplasm]

87. Transport of Gd1B
   Gd1B [cytoplasm] ⇌ Gd1B [lysosome]

88. Transport of Gd3, Lysosomal
   Gd3 [lysosome] → Gd3 [cytoplasm]

89. 3'-Phosphoadenylyl Sufate Lysosome Transport
   3'-Phosphoadenylyl Sulfate [cytoplasm] ⇌ 3'-Phosphoadenylyl Sulfate [lysosome]

90. Adenosine 3', 5'-Bisphosphate Lysosome Transport
   Adenosine 3,5-Bismonophosphate [lysosome] → Adenosine 3,5-Bismonophosphate [cytoplasm]

91. HMR_0612
   Cytidine-5'-Diphosphate-Diacylglycerol [lysosome] → Cytidine-5'-Diphosphate-Diacylglycerol [endoplasmic_reticulum]

92. HMR 2087
   4-Hydroxyestradiol [cytoplasm] ⇌ 4-Hydroxyestradiol [lysosome]

93. HMR 2090
   17Beta-Estradiol-3,4-Semiquinone [cytoplasm] ⇌ 17Beta-Estradiol-3,4-Semiquinone [lysosome]

94. HMR_2101
   17Beta-Estradiol-2,3-Semiquinone [cytoplasm] ⇌ 17Beta-Estradiol-2,3-Semiquinone [lysosome]

95. HMR 3597
   Cholesterol Ester [lysosome] → Cholesterol Ester [endoplasmic_reticulum]

96. HMR_5224
   Star [cytoplasm] → Star [lysosome]

97. HMR_5226
   Gm2A [cytoplasm] → Gm2A [lysosome]

98. HMR_5228
   Apocytochrome-C [cytoplasm] → Apocytochrome-C [lysosome]

99. HMR_5248
   Triacylglycerol-Ld-Pool [lysosome] → Triacylglycerol-Ld-Pool [endoplasmic_reticulum]
   Evidence: PMID 10856719

100. HMR_5250
   1-Phosphatidyl-1D-Myo-Inositol [lysosome] → 1-Phosphatidyl-1D-Myo-Inositol [endoplasmic_reticulum]

101. HMR_5251
   Phosphatidylcholine [lysosome] → Phosphatidylcholine [endoplasmic_reticulum]

102. HMR_5252
   Phosphatidylethanolamine [lysosome] → Phosphatidylethanolamine [endoplasmic_reticulum]

103. HMR_5253
   Phosphatidylserine [lysosome] → Phosphatidylserine [endoplasmic_reticulum]

104. HMR_5255
   1-Acyl-Sn-Glycero-3-Phosphocholine [lysosome] → 1-Acyl-Sn-Glycero-3-Phosphocholine [endoplasmic_reticulum]

105. HMR 7198
   Protein-Linked Serine Residue (Glycosaminoglycan Attachment Site) [lysosome] ⇌ Protein-Linked Serine Residue (Glycosaminoglycan Attachment Site) [endoplasmic_reticulum]

106. HMR 7711
   AMP [cytoplasm] ⇌ AMP [lysosome]

107. HMR 7715
   Uridine-5'-Monophosphate [cytoplasm] ⇌ Uridine-5'-Monophosphate [lysosome]

108. HMR 7720
   Cytidine 5'-Monophosphate [cytoplasm] ⇌ Cytidine 5'-Monophosphate [lysosome]

109. HMR 7724
   Deoxythymidine-5'-Phosphate [cytoplasm] ⇌ Deoxythymidine-5'-Phosphate [lysosome]

110. HMR 7727
   Guanosine-5'-Monophosphate [cytoplasm] ⇌ Guanosine-5'-Monophosphate [lysosome]

111. HMR_9672
   Fatty-Acid-Ld-Tg1-Pool [lysosome] → Fatty-Acid-Ld-Tg1-Pool [cytoplasm]

112. HMR_9723
   Fatty-Acid-Ld-Pc-Pool [lysosome] → Fatty-Acid-Ld-Pc-Pool [cytoplasm]

113. HMR_9738
   10Z-Heptadecenoic Acid [lysosome] → 10Z-Heptadecenoic Acid [cytoplasm]

114. HMR_9739
   11Z,14Z-Eicosadienoic Acid [lysosome] → 11Z,14Z-Eicosadienoic Acid [cytoplasm]

115. HMR_9740
   11Z,14Z,17Z-Eicosatrienoic Acid [lysosome] → 11Z,14Z,17Z-Eicosatrienoic Acid [cytoplasm]

116. HMR_9741
   13Z-Eicosenoic Acid [lysosome] → 13Z-Eicosenoic Acid [cytoplasm]

117. HMR_9742
   13Z-Octadecenoic Acid [lysosome] → 13Z-Octadecenoic Acid [cytoplasm]

118. HMR_9743
   13Z,16Z-Docosadienoic Acid [lysosome] → 13Z,16Z-Docosadienoic Acid [cytoplasm]

119. HMR_9744
   (4Z,7Z,10Z,13Z,16Z)-Docosa-4,7,10,13,16-Pentaenoic Acid [lysosome] → (4Z,7Z,10Z,13Z,16Z)-Docosa-4,7,10,13,16-Pentaenoic Acid [cytoplasm]

120. HMR_9745
   Linoelaidic Acid (All Trans C18:2) [lysosome] → Linoelaidic Acid (All Trans C18:2) [cytoplasm]

121. HMR_9746
   6Z,9Z,12Z,15Z,18Z-Tetracosapentaenoic Acid [lysosome] → 6Z,9Z,12Z,15Z,18Z-Tetracosapentaenoic Acid [cytoplasm]

122. HMR_9747
   6Z,9Z,12Z,15Z,18Z,21Z-Tetracosahexaenoic Acid [lysosome] → 6Z,9Z,12Z,15Z,18Z,21Z-Tetracosahexaenoic Acid [cytoplasm]

123. HMR_9748
   7Z-Octadecenoic Acid [lysosome] → 7Z-Octadecenoic Acid [cytoplasm]

124. HMR_9749
   7Z-Tetradecenoic Acid [lysosome] → 7Z-Tetradecenoic Acid [cytoplasm]

125. HMR_9750
   9E-Tetradecenoic Acid (N-C14:1) [lysosome] → 9E-Tetradecenoic Acid (N-C14:1) [cytoplasm]

126. HMR_9751
   9Z,12Z,15Z,18Z-Tetracosatetraenoic Acid [lysosome] → 9Z,12Z,15Z,18Z-Tetracosatetraenoic Acid [cytoplasm]

127. HMR_9752
   9Z,12Z,15Z,18Z,21Z-Tetracosapentaenoic Acid [lysosome] → 9Z,12Z,15Z,18Z,21Z-Tetracosapentaenoic Acid [cytoplasm]

128. HMR_9753
   10Z,13Z,16Z,19Z-Docosatetraenoic Acid [lysosome] → 10Z,13Z,16Z,19Z-Docosatetraenoic Acid [cytoplasm]

129. HMR_9754
   10Z,13Z,16Z-Docosatriynoic Acid [lysosome] → 10Z,13Z,16Z-Docosatriynoic Acid [cytoplasm]

130. HMR_9755
   12Z,15Z,18Z,21Z-Tetracosatetraenoic Acid [lysosome] → 12Z,15Z,18Z,21Z-Tetracosatetraenoic Acid [cytoplasm]

131. HMR_9756
   13Z,16Z,19Z-Docosatrienoic Acid [lysosome] → 13Z,16Z,19Z-Docosatrienoic Acid [cytoplasm]

132. HMR_9757
   7Z-Hexadecenoic Acid [lysosome] → 7Z-Hexadecenoic Acid [cytoplasm]

133. HMR_9758
   8Z,11Z-Eicosadienoic Acid [lysosome] → 8Z,11Z-Eicosadienoic Acid [cytoplasm]

134. HMR_9759
   9Z-Eicosenoic Acid [lysosome] → 9Z-Eicosenoic Acid [cytoplasm]

135. HMR_9760
   9Z-Heptadecenoic Acid [lysosome] → 9Z-Heptadecenoic Acid [cytoplasm]

136. HMR_9761
   Adrenic Acid [lysosome] → Adrenic Acid [cytoplasm]

137. HMR_9763
   Docosanoic Acid [lysosome] → Docosanoic Acid [cytoplasm]

138. HMR_9764
   Cerotic Acid [lysosome] → Cerotic Acid [cytoplasm]

139. HMR_9765
   11Z-Docosenoic Acid [lysosome] → 11Z-Docosenoic Acid [cytoplasm]

140. HMR_9766
   13-Docosenoate [lysosome] → 13-Docosenoate [cytoplasm]

141. HMR_9767
   11-Cis-Eicosenoate [lysosome] → 11-Cis-Eicosenoate [cytoplasm]

142. HMR_9771
   Docosapentaenoic Acid [lysosome] → Docosapentaenoic Acid [cytoplasm]

143. HMR_9772
   Arachidic Acid [lysosome] → Arachidic Acid [cytoplasm]

144. HMR_9773
   (9E)-Octadecenoic Acid [lysosome] → (9E)-Octadecenoic Acid [cytoplasm]

145. HMR_9776
   Heneicosanoic Acid [lysosome] → Heneicosanoic Acid [cytoplasm]

146. HMR_9777
   Dodecanoic Acid [lysosome] → Dodecanoic Acid [cytoplasm]

147. HMR_9778
   Lignocerate [lysosome] → Lignocerate [cytoplasm]

148. HMR_9781
   Margaric Acid [lysosome] → Margaric Acid [cytoplasm]

149. HMR_9782
   5Z,8Z,11Z-Eicosatrienoic Acid [lysosome] → 5Z,8Z,11Z-Eicosatrienoic Acid [cytoplasm]

150. HMR_9783
   Tetradecanoic Acid [lysosome] → Tetradecanoic Acid [cytoplasm]

151. HMR_9784
   Nervonic Acid [lysosome] → Nervonic Acid [cytoplasm]

152. HMR_9785
   Nonadecanoic Acid [lysosome] → Nonadecanoic Acid [cytoplasm]

153. HMR_9787
   Omega-3-Arachidonic Acid [lysosome] → Omega-3-Arachidonic Acid [cytoplasm]

154. HMR_9790
   Pentadecanoic Acid [lysosome] → Pentadecanoic Acid [cytoplasm]

155. HMR_9791
   5Z-Tetradecenoic Acid [lysosome] → 5Z-Tetradecenoic Acid [cytoplasm]

156. HMR_9792
   Octadecanoate (N-C18:0) [lysosome] → Octadecanoate (N-C18:0) [cytoplasm]

157. HMR_9794
   Tricosanoic Acid [lysosome] → Tricosanoic Acid [cytoplasm]

158. HMR_9795
   Tridecanoic Acid [lysosome] → Tridecanoic Acid [cytoplasm]

159. HMR_9796
   17Z-Hexacosenoic Acid [lysosome] → 17Z-Hexacosenoic Acid [cytoplasm]